One subsystem of reconC (gabrielatof/MCF7-Fn-MetabolicModel), a genome-scale metabolic model of Homo sapiens: 6 reactions and 7 genes.

reaction | equation | compartment | EC | gene rule | PMID
Desmosterol reductase | proton + NADPH(4-) + desmosterol => NADP(3-) + cholesterol | endoplasmic reticulum | - | DHCR24 [HGNC:2859] | 12121718, 17015489, 18216769, 6833883
Hydroxymethylglutaryl CoA reductase (ir) in cytosol | 2 proton + 2 NADPH(4-) + (3S)-3-hydroxy-3-methylglutaryl-CoA => 2 NADP(3-) + coenzyme A(4-) + (R)-mevalonate | cytoplasm | - | HMGCR [HGNC:5006] | 17015489, 18216769, 6833883
mevalonate kinase (atp) cytosol | ATP(4-) + (R)-mevalonate => ADP(3-) + proton + (R)-5-phosphonatomevalonate(3-) | cytoplasm | - | MVK [HGNC:7530] | 12121718, 17015489, 18216769, 6833883
phosphomevalonate kinase, cytosol | ATP(4-) + (R)-5-phosphonatomevalonate(3-) => ADP(3-) + (R)-5-diphosphomevalonic acid | cytoplasm | - | PMVK [HGNC:9141] | 12121718, 17015489, 18216769, 6833883
diphosphomevalonate decarboxylase, cytosol | ATP(4-) + (R)-5-diphosphomevalonic acid => ADP(3-) + hydrogenphosphate + carbon dioxide + isopentenyl diphosphate(3-) | cytoplasm | - | MVD [HGNC:7529] | 12121718, 17015489, 18216769, 6833883
isopentenyl-diphosphate D-isomerase | isopentenyl diphosphate(3-) <=> prenyl diphosphate(3-) | cytoplasm | 5.3.3.2 | IDI2 [HGNC:23487] or IDI1 [HGNC:5387] | 12121718, 17015489, 18216769, 6833883

Genes: MVD, DHCR24, HMGCR, IDI2, IDI1, MVK, PMVK

Subsystem: Squalene and cholesterol synthesis